Path2Models BMID000000140693: Porphyrin and chlorophyll metabolism
Organism: Roseiflexus sp. (strain RS-1)
69 reactions and 91 genes.
The model assigns no subsystems; reactions are grouped by the KEGG pathway of their KEGG reaction, so a group may be only a fragment of its pathway. Arrows are two-way because the pipeline did not curate directions.

- 2 H(+) + divinyl protochlorophyllide a ⇌ monovinyl protochlorophyllide a in the intracellular. R06271, encoded by RoseRS_0940.
- reduced ferredoxin + 2 ATP + chlorophyllide a ⇌ oxidized ferredoxin + 2 ADP + 2 phosphate + monovinyl protochlorophyllide a in the intracellular. ATP-dependent ferredoxin:protochlorophyllide-a 7,8-oxidoreductase (EC 1.3.7.7), encoded by RoseRS_1908 or RoseRS_1909 or RoseRS_1910 or MetaCyc_GH5Z_1937_MONOMER or MetaCyc_GH5Z_1938_MONOMER.
- H(+) + NADPH + divinyl protochlorophyllide a ⇌ NADP(+) + monovinyl protochlorophyllide a in the intracellular. chlorophyllide-a:NADP+ oxidoreductase (EC 1.3.1.33, 1.3.1.75), encoded by RoseRS_0940.
- H(+) + NADPH + monovinyl protochlorophyllide a ⇌ NADP(+) + chlorophyllide a in the intracellular. Chlorophyllide-a:NADP+ 7,8-oxidoreductase (EC 1.3.1.33), encoded by RoseRS_1908 or RoseRS_1909 or RoseRS_1910.
- H(+) + diphosphate(3-) + chlorophyll a ⇌ H(+) + chlorophyllide a + Phytyl diphosphate in the intracellular. chlorophyllide-a:phytyl-diphosphate phytyltransferase (EC 2.5.1.62, 3.1.1.14), encoded by RoseRS_3266.
- reduced ferredoxin + chlorophyllide a ⇌ 3-Vinylbacteriochlorophyllide a + oxidized ferredoxin in the intracellular. 3-vinylbacteriochlorophyllide-a:ferredoxin oxidoreductase, encoded by RoseRS_3256 or RoseRS_3257 or RoseRS_3260.
- 3-Vinylbacteriochlorophyllide a + H2O ⇌ 3-Hydroxyethylbacteriochlorophyllide a in the intracellular. 3-hydroxyethylbacteriochlorophyllide-a hydro-lyase (3-vinylbacteriochlorophyllide-a-forming) (EC 4.2.1.-), encoded by RoseRS_3262.
- reduced ferredoxin + 3-hydroxyethylchlorophyllide a ⇌ oxidized ferredoxin + 3-Hydroxyethylbacteriochlorophyllide a in the intracellular. 3-hydroxyethylbacteriochlorophyllide-a:ferredoxin oxidoreductase, encoded by RoseRS_3256 or RoseRS_3257 or RoseRS_3260.
- 3-Hydroxyethylbacteriochlorophyllide a ⇌ Bacteriochlorophyllide a in the intracellular. R09055 (EC 1.-.-.-), encoded by RoseRS_3261.
- 3 H(+) + H(+) + Geranylgeranyl diphosphate + 3 NADPH + Bacteriochlorophyllide a ⇌ diphosphate(3-) + bacteriochlorophyll a + 3 NADP(+) in the intracellular. R09058, encoded by RoseRS_3266 or RoseRS_3265.
- 2 H2O + NADP(+) + divinyl protochlorophyllide a ⇌ H(+) + dioxygen + NADPH + 131-oxo-magnesium-protoporphyrin IX 13-monomethyl ester in the intracellular. magnesium-protoporphyrin-IX 13-monomethyl ester,NADPH:oxygen oxidoreductase (hydroxylating) (EC 1.14.13.81), encoded by RoseRS_1905 or RoseRS_0942 or MetaCyc_GH5Z_1933_MONOMER.
- AH2 + divinyl protochlorophyllide a ⇌ an oxidized electron acceptor + 131-oxo-magnesium-protoporphyrin IX 13-monomethyl ester in the intracellular. R06270, encoded by RoseRS_0942 or RoseRS_1905.
- AH2 + 131-oxo-magnesium-protoporphyrin IX 13-monomethyl ester ⇌ an oxidized electron acceptor + 131-hydroxy-magnesium-protoporphyrin IX 13-monomethyl ester in the intracellular. R06269, encoded by RoseRS_0942 or RoseRS_1905.
- H2O + an oxidized electron acceptor + magnesium-protoporphyrin IX 13-monomethyl ester ⇌ AH2 + 131-hydroxy-magnesium-protoporphyrin IX 13-monomethyl ester in the intracellular. R06268, encoded by RoseRS_0942 or RoseRS_1905.
- 2 H2O + NADP(+) + 131-oxo-magnesium-protoporphyrin IX 13-monomethyl ester ⇌ H(+) + dioxygen + NADPH + 131-hydroxy-magnesium-protoporphyrin IX 13-monomethyl ester in the intracellular. magnesium-protoporphyrin-IX 13-monomethyl ester,NADPH:oxygen oxidoreductase (hydroxylating) (EC 1.14.13.81), encoded by RoseRS_1905 or RoseRS_0942 or MetaCyc_GH5Z_1933_MONOMER.
- H2O + NADP(+) + 131-hydroxy-magnesium-protoporphyrin IX 13-monomethyl ester ⇌ H(+) + dioxygen + NADPH + magnesium-protoporphyrin IX 13-monomethyl ester in the intracellular. magnesium-protoporphyrin-IX 13-monomethyl ester,NADPH:oxygen oxidoreductase (hydroxylating) (EC 1.14.13.81), encoded by RoseRS_1905 or RoseRS_0942 or MetaCyc_GH5Z_1933_MONOMER.
- S-adenosyl-L-homocysteine + magnesium-protoporphyrin IX 13-monomethyl ester ⇌ S-adenosyl-L-methionine + Mg-protoporphyrin in the intracellular. S-adenosyl-L-methionine:magnesium-protoporphyrin-IX O-methyltransferase (EC 2.1.1.11), encoded by RoseRS_1907 or MetaCyc_GH5Z_1935_MONOMER.
- 2 CO(2) + 2 5'-deoxyadenosine + protoporphyrinogen(2-) + 2 L-methionine zwitterion ⇌ 2 S-adenosyl-L-methionine + coproporphyrinogen III(4-) in the intracellular. coproporphyrinogen-III:S-adenosyl-L-methionine oxidoreductase(decarboxylating) (EC 1.3.99.22), encoded by RoseRS_3875 or MetaCyc_GH5Z_3924_MONOMER.
- H(+) + 2 S-adenosyl-L-homocysteine + dihydrosirohydrochlorin ⇌ 2 S-adenosyl-L-methionine + uroporphyrinogen III(8-) in the intracellular. S-adenosyl-L-methionine:uroporphyrin-III C-methyltransferase (EC 2.1.1.107), encoded by RoseRS_0573.
- H(+) + S-adenosyl-L-homocysteine + cobalt-factor III ⇌ S-adenosyl-L-methionine + cobalt-sirohydrochlorin in the intracellular. S-adenosyl-L-methionine:cobalt-factor-II C20-methyltransferase (EC 2.1.1.151), encoded by RoseRS_0570.
- S-adenosyl-L-homocysteine + cobalt-precorrin 4 ⇌ S-adenosyl-L-methionine + cobalt-precorrin 3 in the intracellular. R05809 (EC 2.1.1.131), encoded by RoseRS_0572.
- H(+) + S-adenosyl-L-homocysteine + cobalt-precorrin 5 ⇌ S-adenosyl-L-methionine + cobalt-precorrin 4 in the intracellular. cobalt-precorrin-4 methyltransferase (EC 2.1.1.133), encoded by RoseRS_0571.
- H(+) + precorrin-3A(7-) + S-adenosyl-L-homocysteine ⇌ S-adenosyl-L-methionine + dihydrosirohydrochlorin in the intracellular. S-adenosyl-L-methionine:precorrin-4 C20-methyltransferase (EC 2.1.1.130), encoded by RoseRS_0570.
- 2 H(+) + precorrin-4(8-) + S-adenosyl-L-homocysteine ⇌ precorrin-3B(7-) + S-adenosyl-L-methionine in the intracellular. S-adenosyl-L-methionine:precorrin-3B C17-methyltransferase (EC 2.1.1.131), encoded by RoseRS_0572.
- H(+) + precorrin-5(8-) + S-adenosyl-L-homocysteine ⇌ precorrin-4(8-) + S-adenosyl-L-methionine in the intracellular. S-adenosyl-L-methionine:precorrin-4 C11 methyltransferase (EC 2.1.1.133), encoded by RoseRS_0571 or MetaCyc_GH5Z_576_MONOMER.
- 2 H(+) + CO(2) + precorrin-8X(7-) + 2 S-adenosyl-L-homocysteine ⇌ 2 S-adenosyl-L-methionine + precorrin-6B in the intracellular. S-Adenosyl-L-methionine:1-precorrin-6Y C5,15-methyltransferase (C-12-decarboxylating) (EC 2.1.1.132), encoded by RoseRS_0569 or MetaCyc_GH5Z_574_MONOMER.
- 2 H(+) + S-adenosyl-L-homocysteine + cobalt-precorrin-6A ⇌ S-adenosyl-L-methionine + Cobalt-precorrin 5B in the intracellular. S-adenosyl-L-methionine:cobalt-precorrin-5B (C1)-methyltransferase (EC 2.1.1.195), encoded by RoseRS_0568.
- H(+) + acetaldehyde + Cobalt-precorrin 5B ⇌ 2 H(+) + H2O + cobalt-precorrin 5 in the intracellular. cobalt-precorrin 5A acylhydrolase (EC 3.7.1.12), encoded by RoseRS_0572.
- S-adenosyl-L-homocysteine + Bacteriochlorophyllide d ⇌ 3-Vinylbacteriochlorophyllide d + S-adenosyl-L-methionine + H2O in the intracellular. R09062, encoded by RoseRS_3262.
- H(+) + cobalt-sirohydrochlorin ⇌ Co(2+) + sirohydrochlorin in the intracellular. sirohydrochlorin cobalt-lyase (EC 4.99.1.3), encoded by RoseRS_0565 or RoseRS_4477.
- H2O + ATP + Co(2+) + hydrogenobyrinate a,c-diamide ⇌ 3 H(+) + ADP + phosphate + cob(II)yrinic acid a,c diamide(4-) in the intracellular. hydrogenobyrinic-acid-a,c-diamide:cobalt cobalt-ligase (ADP-forming) (EC 6.6.1.2), encoded by RoseRS_0558 or RoseRS_3099 or MetaCyc_GH5Z_563_MONOMER or MetaCyc_GH5Z_2561_MONOMER or MetaCyc_GH5Z_3134_MONOMER.
- 2 H(+) + 2 ADP + 2 L-glutamate + 2 phosphate + cob(II)yrinic acid a,c diamide(4-) ⇌ cob(II)yrinate(6-) + 2 H2O + 2 ATP + 2 L-glutamine zwitterion in the intracellular. cobyrinate:L-glutamine amido-ligase (ADP-forming) (EC 6.3.5.11), encoded by RoseRS_0574.
- cob(II)yrinate(6-) ⇌ cobalt-precorrin-8X in the intracellular. R05814 (EC 5.4.1.2), encoded by RoseRS_0567.
- 2 H2O + 2 ATP + 2 L-glutamine zwitterion + hydrogenobyrinate ⇌ 2 H(+) + 2 ADP + 2 L-glutamate + 2 phosphate + hydrogenobyrinate a,c-diamide in the intracellular. R05224 (EC 6.3.5.9), encoded by RoseRS_0574 or MetaCyc_GH5Z_116_MONOMER or MetaCyc_GH5Z_579_MONOMER or MetaCyc_GH5Z_2522_MONOMER or MetaCyc_GH5Z_4269_MONOMER.
- ATP + L-glutamate + tRNA(Glu) ⇌ diphosphate(3-) + AMP + L-glutamyl-tRNA(Glu) in the intracellular. L-glutamate:tRNA(Glu) ligase (AMP-forming) (EC 6.1.1.17, 6.1.1.24), encoded by RoseRS_1695 or MetaCyc_GH5Z_1719_MONOMER.
- H(+) + NADPH + L-glutamyl-tRNA(Glu) ⇌ (S)-4-amino-5-oxopentanoic acid zwitterion + NADP(+) + tRNA(Glu) in the intracellular. L-glutamate-semialdehyde: NADP+ oxidoreductase(L-glutamyl-tRNA(Glu)-forming) (EC 1.2.1.70), encoded by RoseRS_1746 or MetaCyc_GH5Z_1770_MONOMER.
- 5-aminolevulinate ⇌ (S)-4-amino-5-oxopentanoic acid zwitterion in the intracellular. (S)-4-Amino-5-oxopentanoate 4,5-aminomutase (EC 5.4.3.8), encoded by RoseRS_1753 or RoseRS_2608 or MetaCyc_GH5Z_1777_MONOMER.
- 3 H(+) + Bacteriochlorophyllide b + Geranylgeranyl diphosphate + 3 NADPH ⇌ diphosphate(3-) + 3 NADP(+) + Bacterio-chlorophyll b in the intracellular. R09057, encoded by RoseRS_3266 or RoseRS_3265.
- H2O + heme b + Farnesyl diphosphate ⇌ diphosphate(3-) + ferroheme o in the intracellular. protoheme IX farnesyltransferase (EC 2.5.1.-), encoded by RoseRS_0224.
- ferroheme o ⇌ heme a in the intracellular. R07412, encoded by RoseRS_4134.
- H(+) + GTP + adenosylcobinamide phosphate(1-) ⇌ diphosphate(3-) + adenosylcobinamide-GDP in the intracellular. R05222 (EC 2.7.7.62), encoded by RoseRS_0575 or MetaCyc_GH5Z_580_MONOMER.
- H(+) + GMP(3-) + adenosylcobalamin ⇌ adenosylcobinamide-GDP + alpha-ribazole in the intracellular. R05223 (EC 2.7.8.26), encoded by RoseRS_4584 or MetaCyc_GH5Z_4638_MONOMER.
- alpha-ribazole + phosphate ⇌ alpha-ribazole 5'-phosphate(2-) + H2O in the intracellular. R04594 (EC 3.1.3.73), no gene assigned.
- H(+) + alpha-ribazole 5'-phosphate(2-) + nicotinate ⇌ 5,6-dimethylbenzimidazole + nicotinate beta-D-ribonucleotide in the intracellular. Nicotinate-nucleotide:dimethylbenzimidazole phospho-D-ribosyltransferase (EC 2.4.2.21), encoded by RoseRS_0559 or MetaCyc_GH5Z_564_MONOMER.
- H(+) + chlorophyll b + diphosphate(3-) ⇌ H(+) + Phytyl diphosphate + chlorophyllide b in the intracellular. chlorophyllide-b:phytyl-diphosphate phytyltransferase (EC 2.5.1.-, 2.5.1.62), encoded by RoseRS_3266.
- H(+) + phytol + chlorophyllide b ⇌ chlorophyll b + H2O in the intracellular. chlorophyll chlorophyllidohydrolase (EC 3.1.1.14), encoded by RoseRS_3266.
- 4 H(+) + 4 ADP + adenosylcobyrate + 4 L-glutamate + 4 phosphate ⇌ adenosylcob(III)yrinate a,c-diamide + 4 H2O + 4 ATP + 4 L-glutamine zwitterion in the intracellular. R05225 (EC 6.3.5.10), encoded by RoseRS_0577 or MetaCyc_GH5Z_582_MONOMER.
- H(+) + ATP + Cob(I)yrinate a,c diamide ⇌ adenosylcob(III)yrinate a,c-diamide + triphosphate(4-) in the intracellular. ATP:cob(I)yrinic acid-a,c-diamide Cobeta-adenosyltransferase (EC 2.5.1.17), encoded by RoseRS_0557.
- H(+) + cob(I)inamide + ATP ⇌ triphosphate(4-) + adenosylcobinamide in the intracellular. ATP:cobinamide Cobeta-adenosyltransferase (EC 2.5.1.17), encoded by RoseRS_0557 or MetaCyc_GH5Z_2009_MONOMER or MetaCyc_GH5Z_562_MONOMER.
- H(+) + ADP + adenosylcobinamide phosphate(1-) ⇌ ATP + adenosylcobinamide in the intracellular. R05221 (EC 2.7.1.156), encoded by RoseRS_0575.
- H(+) + GTP + adenosylcobinamide ⇌ H(+) + GDP(2-) + adenosylcobinamide phosphate(1-) in the intracellular. R06558 (EC 2.7.1.156), encoded by RoseRS_0575.
- H(+) + ADP + adenosylcobinamide phosphate(1-) + phosphate ⇌ (R)-1-ammoniopropan-2-yl phosphate(1-) + ATP + adenosylcobyrate in the intracellular. adenosylcobyric acid:(R)-1-aminopropan-2-yl phosphate ligase (EC 6.3.1.10), encoded by RoseRS_0564 or MetaCyc_GH5Z_569_MONOMER.
- H(+) + adenosylcobinamide + ADP + phosphate ⇌ (2R)-2-hydroxypropylammonium + ATP + adenosylcobyrate in the intracellular. adenosylcobyric acid:(R)-1-aminopropan-2-ol ligase (ADP-forming) (EC 6.3.1.10), encoded by RoseRS_0564.
- H2O + adenosylcobinamide ⇌ (2R)-2-hydroxypropylammonium + adenosylcobyrate in the intracellular. adenosylcobinamide amidohydrolase (EC 3.5.1.90), encoded by RoseRS_0564.
- H(+) + ATP + cob(I)alamin ⇌ triphosphate(4-) + adenosylcobalamin in the intracellular. ATP:cob(I)alamin Co-beta-adenosyltransferase (EC 2.5.1.17), encoded by MetaCyc_GH5Z_2009_MONOMER or MetaCyc_GH5Z_562_MONOMER.
- 4 H(+) + uroporphyrinogen III(8-) ⇌ 4 CO(2) + coproporphyrinogen III(4-) in the intracellular. Uroporphyrinogen-III carboxy-lyase (EC 4.1.1.37), encoded by RoseRS_0866 or RoseRS_1748 or MetaCyc_GH5Z_879_MONOMER or MetaCyc_GH5Z_1772_MONOMER.
- 4 H(+) + uroporphyrinogen I ⇌ 4 CO(2) + coproporphyrinogen I in the intracellular. Uroporphyrinogen I carboxy-lyase (EC 4.1.1.37), encoded by RoseRS_0866 or RoseRS_1748 or MetaCyc_GH5Z_879_MONOMER or MetaCyc_GH5Z_1772_MONOMER.
- 2 H(+) + dioxygen + coproporphyrinogen III(4-) ⇌ 2 CO(2) + 2 H2O + protoporphyrinogen(2-) in the intracellular. Coproporphyrinogen:oxygen oxidoreductase(decarboxylating) (EC 1.3.3.3), encoded by RoseRS_3875.
- 3 hydrogen peroxide + Protoporphyrin ⇌ protoporphyrinogen(2-) + 3 dioxygen in the intracellular. protoporphyrinogen-IX:oxygen oxidoreductase (EC 1.3.3.4), encoded by RoseRS_1744 or RoseRS_4171 or MetaCyc_GH5Z_1768_MONOMER.
- 4 H(+) + 4 Fe(2+) + dioxygen ⇌ 4 Fe(3+) + 2 H2O in the intracellular. Fe(II):oxygen oxidoreductase (EC 1.16.3.1), encoded by RoseRS_1855 or MetaCyc_GH5Z_1882_MONOMER.
- Protoporphyrin + 3 Menaquinol ⇌ protoporphyrinogen(2-) + 3 Menaquinone in the intracellular. protoporphyrinogen IX:menaquinone oxidoreductase (EC 1.3.5.3), encoded by RoseRS_4171 or RoseRS_1744.
- H2O + uroporphyrinogen III(8-) ⇌ preuroporphyrinogen(8-) in the intracellular. Hydroxymethylbilane hydro-lyase(cyclizing) (EC 4.2.1.75), encoded by RoseRS_1751.
- H2O + 4 porphobilinogen(1-) ⇌ 4 NH4(+) + preuroporphyrinogen(8-) in the intracellular. porphobilinogen:(4-[2-carboxyethyl]-3-[carboxymethyl]pyrrol-2-yl)methyltransferase (hydrolysing) (EC 2.5.1.61, 4.2.1.24, 4.3.1.8), encoded by RoseRS_1750.
- H2O + ATP + Mg(2+) + Protoporphyrin ⇌ 3 H(+) + ADP + phosphate + Mg-protoporphyrin in the intracellular. Magnesium-protoporphyrin IX chelatase (EC 6.6.1.1), encoded by RoseRS_0883 or RoseRS_1902 or RoseRS_1904 or RoseRS_2525 or RoseRS_2823 or MetaCyc_GH5Z_3797_MONOMER or MetaCyc_GH5Z_896_MONOMER or MetaCyc_GH5Z_1930_MONOMER or MetaCyc_GH5Z_1932_MONOMER or MetaCyc_GH5Z_2859_MONOMER.
- H2O + chlorophyllide a ⇌ 3-hydroxyethylchlorophyllide a in the intracellular. 3-hydroxyethylchlorophyllide-a hydro-lyase (chlorophyllide-a-forming) (EC 4.2.1.-), encoded by RoseRS_3262.
- H2O + chlorophyll a ⇌ H(+) + phytol + chlorophyllide a in the intracellular. chlorophyll chlorophyllidohydrolase (EC 3.1.1.14), encoded by RoseRS_3266.
- 2 H(+) + heme b ⇌ Fe(2+) + Protoporphyrin in the intracellular. protoheme ferro-lyase (protoporphyrin-forming) (EC 4.99.1.1), encoded by RoseRS_1749 or RoseRS_4065 or MetaCyc_GH5Z_1773_MONOMER or MetaCyc_GH5Z_4115_MONOMER.
- H(+) + 2 H2O + porphobilinogen(1-) ⇌ 2 5-aminolevulinate in the intracellular. 5-aminolevulinate hydro-lyase (adding 5-aminolevulinate and cyclizing; porphobilinogen-forming) (EC 4.2.1.24), encoded by RoseRS_1752 or MetaCyc_GH5Z_1776_MONOMER.
- H(+) + precorrin-8X(7-) ⇌ hydrogenobyrinate in the intracellular. Precorrin 8X 11,12-methylmutase (EC 5.4.1.2), encoded by RoseRS_0567 or MetaCyc_GH5Z_572_MONOMER.